AGORA2 Erysipelotrichaceae nov ERR1022417: NAD metabolism
Organism: Erysipelotrichaceae nov ERR1022417
11 reactions and 9 genes.

1. NAD Kinase (NADK), EC 2.7.1.23
   ATP + Nicotinamide adenine dinucleotide → ADP + proton + Nicotinamide adenine dinucleotide phosphate  (cytosol)
   Genes: ERR1022417.contigs.RAST.CDS.1388

2. NAD kinase (dTTP) (NADK2), EC 2.7.1.23
   dTTP + Nicotinamide adenine dinucleotide → dTDP + proton + Nicotinamide adenine dinucleotide phosphate  (cytosol)
   Genes: ERR1022417.contigs.RAST.CDS.1388

3. Purine-Nucleoside Phosphorylase (PNP), EC 2.4.2.-, 2.4.2.1
   hydrogenphosphate + N-Ribosylnicotinamide ⇌ proton + Nicotinamide + alpha-D-Ribose 1-phosphate  (cytosol)
   Genes: ERR1022417.contigs.RAST.CDS.2061 or ERR1022417.contigs.RAST.CDS.965 or ERR1022417.contigs.RAST.CDS.101

4. nicotinamidase (NNAM), EC 3.5.1.19
   Water + Nicotinamide → Nicotinate + Ammonium  (cytosol)
   Genes: ERR1022417.contigs.RAST.CDS.1986

5. NAPRTase (NAPRT), EC 2.4.2.11
   proton + Nicotinate + 5-Phospho-alpha-D-ribose 1-diphosphate → Nicotinate D-ribonucleotide + Diphosphate  (cytosol)
   Genes: ERR1022417.contigs.RAST.CDS.1985

6. Nicotinate-Nucleotide Adenylyltransferase (NNATr), EC 2.7.7.1, 2.7.7.18
   ATP + proton + Nicotinate D-ribonucleotide → Deamino-NAD+ + Diphosphate  (cytosol)
   Genes: ERR1022417.contigs.RAST.CDS.1850

7. NAD synthase (nh3) (NADS1), EC 6.3.1.5, 6.3.5.1
   ATP + Deamino-NAD+ + Ammonium → AMP + proton + Nicotinamide adenine dinucleotide + Diphosphate  (cytosol)
   Genes: ERR1022417.contigs.RAST.CDS.2665

8. NAD Synthase (Glutamine-Hydrolysing) (NADS2), EC 6.3.5.1
   ATP + Deamino-NAD+ + L-glutamine + Water → AMP + L-glutamate + proton + Nicotinamide adenine dinucleotide + Diphosphate  (cytosol)
   Genes: ERR1022417.contigs.RAST.CDS.2665

9. Nicotinate-nucleotide dimethylbenzimidazole phosphoribosyltransferase (NNDMBRT), EC 2.4.2.21
   5,6-Dimethylbenzimidazole + Nicotinate D-ribonucleotide → N1-(5-Phospho-alpha-D-ribosyl)-5,6-dimethylbenzimidazole + proton + Nicotinate  (cytosol)

10. nucleotide phosphatase (NP1_r), EC 2.4.2.1
   proton + Nicotinate + alpha-D-Ribose 1-phosphate ⇌ Nicotinate D-ribonucleoside + hydrogenphosphate  (cytosol)
   Genes: ERR1022417.contigs.RAST.CDS.101 or ERR1022417.contigs.RAST.CDS.965 or ERR1022417.contigs.RAST.CDS.2061

11. Nicotinate D-Ribonucleotide Phosphohydrolase (NT5C), EC 3.1.3.-, 3.1.3.5
   Water + Nicotinate D-ribonucleotide → Nicotinate D-ribonucleoside + hydrogenphosphate  (cytosol)
   Genes: ERR1022417.contigs.RAST.CDS.3008

Genes: ERR1022417.contigs.RAST.CDS.1388, ERR1022417.contigs.RAST.CDS.2665, ERR1022417.contigs.RAST.CDS.1985, ERR1022417.contigs.RAST.CDS.1986, ERR1022417.contigs.RAST.CDS.1850, ERR1022417.contigs.RAST.CDS.101, ERR1022417.contigs.RAST.CDS.965, ERR1022417.contigs.RAST.CDS.2061, ERR1022417.contigs.RAST.CDS.3008